One subsystem of 376_genome (pavan-kumar-s/community_modelling), a genome-scale metabolic model of an organism or community that the file does not name: 13 reactions and 5 genes.

1. ATP phosphohydrolase (disaccharide-importing), EC 3.6.3.18, 7.5.2.2
   H2O [cytosol] + ATP [cytosol] + LACT [extracellular space] → H+ [cytosol] + ADP [cytosol] + Phosphate [cytosol] + LACT [cytosol]
   Genes: NODE_3_615111_614050

2. Lactose galactohydrolase, EC 3.2.1.23
   H2O + LACT → D-Glucose + Galactose  (cytosol)
   Genes: NODE_1_787363_784625 or NODE_2_875659_878859 or NODE_4_126830_123672 or NODE_5_343061_345934

3. Lactose galactohydrolase, EC 3.2.1.23
   H2O + LACT → Galactose + ALPHA-D-GLUCOSE  (cytosol)
   Genes: NODE_1_787363_784625 or NODE_2_875659_878859 or NODE_4_126830_123672 or NODE_5_343061_345934

4. Lactose galactohydrolase, EC 3.2.1.108
   H2O + LACT → beta D-Galactose + ALPHA-D-GLUCOSE  (cytosol)
   Genes: NODE_1_787363_784625 or NODE_2_875659_878859 or NODE_4_126830_123672 or NODE_5_343061_345934

5. Lactase, EC 3.2.1.108
   H2O + LACT → beta-D-Glucose + beta D-Galactose  (cytosol)
   Genes: NODE_1_787363_784625 or NODE_2_875659_878859 or NODE_4_126830_123672 or NODE_5_343061_345934

6. ATP phosphohydrolase (disaccharide-importing), EC 7.5.2.1, 3.6.3.19
   H2O [cytosol] + ATP [cytosol] + Amylotriose [extracellular space] → H+ [cytosol] + ADP [cytosol] + Phosphate [cytosol] + Amylotriose [cytosol]
   Genes: NODE_3_615111_614050

7. ATP phosphohydrolase (disaccharide-importing), EC 3.6.3.18, 7.5.2.2
   H2O [cytosol] + ATP [cytosol] + Maltoheptaose [extracellular space] → H+ [cytosol] + ADP [cytosol] + Phosphate [cytosol] + Maltoheptaose [cytosol]
   Genes: NODE_3_615111_614050

8. ATP phosphohydrolase (disaccharide-importing), EC 3.6.3.18, 7.5.2.2
   H2O [cytosol] + ATP [cytosol] + TRHL [extracellular space] → H+ [cytosol] + TRHL [cytosol] + ADP [cytosol] + Phosphate [cytosol]
   Genes: NODE_3_615111_614050

9. ATP phosphohydrolase (disaccharide-importing), EC 3.6.3.18, 7.5.2.2
   H2O [cytosol] + ATP [cytosol] + Stachyose [extracellular space] → H+ [cytosol] + ADP [cytosol] + Phosphate [cytosol] + Stachyose [cytosol]
   Genes: NODE_3_615111_614050

10. ATP phosphohydrolase (lbeta-lactose importing), EC 3.6.3.18, 7.5.2.2
   H2O [cytosol] + ATP [cytosol] + beta-Lactose [extracellular space] → H+ [cytosol] + ADP [cytosol] + Phosphate [cytosol] + beta-Lactose [cytosol]
   Genes: NODE_3_615111_614050

11. Lactose galactohydrolase, EC 3.2.1.108
   H2O + beta-Lactose → beta-D-Glucose + beta D-Galactose  (cytosol)
   Genes: NODE_1_787363_784625 or NODE_2_875659_878859 or NODE_4_126830_123672 or NODE_5_343061_345934

12. Lactose galactohydrolase, EC 3.2.1.108
   H2O + beta-Lactose → D-Glucose + Galactose  (cytosol)
   Genes: NODE_1_787363_784625 or NODE_2_875659_878859 or NODE_4_126830_123672 or NODE_5_343061_345934

13. Lacto-N-biose ABC transporter, EC 3.6.3.18, 7.5.2.2
   H2O [cytosol] + ATP [cytosol] + Lacto-N-biose [extracellular space] → H+ [cytosol] + ADP [cytosol] + Phosphate [cytosol] + Lacto-N-biose [cytosol]
   Genes: NODE_3_615111_614050

Subsystem: LNT-DEGRADATION